A KEGG organism pathway
Organism: Pochonia chlamydosporia (Eukaryotes > Fungi > Ascomycetes > Sordariomycetes)
Projected from a reference pathway through KEGG orthologs, so not all of it need apply to this organism.
Only part of this genome's gene assignments is listed here. (part 3 of 3)

Further reactions:
  N-Acetyl-L-glutamate 5-semialdehyde <=> N-Acetyl-L-glutamate 5-phosphate. N-Acetyl-L-glutamate 5-semialdehyde + Orthophosphate + NADP+ <=> N-Acetyl-L-glutamate 5-phosphate + NADPH + H+ (R03443, EC 1.2.1.38). Catalysed by N-acetyl-gamma-glutamyl-phosphate reductase / acetylglutamate kinase: VFPPC_08615.
  L-Ornithine <=> Putrescine. L-Ornithine <=> Putrescine + CO2 (R00670, EC 4.1.1.17). Catalysed by ornithine decarboxylase: VFPPC_06151.
  N-Methylputrescine <=> 1-Methylpyrrolinium. N-Methylputrescine + Oxygen + H+ <=> 1-Methylpyrrolinium + Hydrogen peroxide + Ammonia (R04027, EC 1.4.3.21). Catalysed by primary-amine oxidase: VFPPC_05198, VFPPC_09676, VFPPC_10119, VFPPC_10141, VFPPC_10828, VFPPC_14646, VFPPC_16280, VFPPC_17631.
  S-Adenosylmethioninamine + Putrescine <=> Spermidine. S-Adenosylmethioninamine + Putrescine <=> 5'-Methylthioadenosine + Spermidine (R01920, EC 2.5.1.16). Catalysed by spermidine synthase: VFPPC_03126.
  sn-Glycerol 3-phosphate <=> Glycerone phosphate. sn-Glycerol 3-phosphate + NAD+ <=> Glycerone phosphate + NADH + H+ (R00842, EC 1.1.1.8). Catalysed by glycerol-3-phosphate dehydrogenase (NAD+): VFPPC_04936.
  sn-Glycerol 3-phosphate <=> Glycerone phosphate. sn-Glycerol 3-phosphate + FAD <=> Glycerone phosphate + FADH2 (R00848, EC 1.1.5.3). Catalysed by glycerol-3-phosphate dehydrogenase: VFPPC_03499, VFPPC_09511.
  sn-Glycerol 3-phosphate <=> 1-Acyl-sn-glycerol 3-phosphate. sn-Glycerol 3-phosphate + Acyl-CoA <=> 1-Acyl-sn-glycerol 3-phosphate + CoA (R00851, EC 2.3.1.15). Catalysed by glycerol-3-phosphate O-acyltransferase / dihydroxyacetone phosphate acyltransferase: VFPPC_01514.
  D-Ribulose 5-phosphate <=> D-Xylulose 5-phosphate (R01529, EC 5.1.3.1). Catalysed by ribulose-phosphate 3-epimerase: VFPPC_00481.
  4-Hydroxy-3-polyprenylbenzoate <=> 3,4-Dihydroxy-5-polyprenylbenzoate. 4-Hydroxy-3-polyprenylbenzoate + 2 Reduced [2Fe-2S] ferredoxin + Oxygen + 2 H+ <=> 3,4-Dihydroxy-5-polyprenylbenzoate + 2 Oxidized [2Fe-2S] ferredoxin + H2O (R08770, EC 1.14.15.45). Catalysed by 4-hydroxy-3-polyprenylbenzoate 5-hydroxylase / 2-methoxy-6-polyprenylphenol 4-hydroxylase: VFPPC_00277.
  3,4-Dihydroxy-5-polyprenylbenzoate <=> 3-Methoxy-4-hydroxy-5-polyprenylbenzoate. 3,4-Dihydroxy-5-polyprenylbenzoate + S-Adenosyl-L-methionine <=> 3-Methoxy-4-hydroxy-5-polyprenylbenzoate + S-Adenosyl-L-homocysteine (R08771, EC 2.1.1.114). Catalysed by polyprenyldihydroxybenzoate methyltransferase / 3-demethylubiquinol 3-O-methyltransferase: VFPPC_01412.
  3-Methoxy-4-hydroxy-5-polyprenylbenzoate <=> 2-Polyprenyl-6-methoxyphenol. 3-Methoxy-4-hydroxy-5-polyprenylbenzoate <=> 2-Polyprenyl-6-methoxyphenol + CO2 (R08772, EC 4.1.1.130). Catalysed by 4-hydroxy-3-methoxy-5-polyprenylbenzoate decarboxylase: VFPPC_13720.
  2-Polyprenyl-6-methoxyphenol <=> 2-Polyprenyl-6-methoxy-1,4-benzoquinone. 2-Polyprenyl-6-methoxyphenol + Oxygen <=> 2-Polyprenyl-6-methoxy-1,4-benzoquinone + H2O (R08773, EC 1.14.13.-). Catalysed by 4-hydroxy-3-polyprenylbenzoate 5-hydroxylase / 2-methoxy-6-polyprenylphenol 4-hydroxylase: VFPPC_00277.
  2-Polyprenyl-6-methoxy-1,4-benzoquinone <=> 2-Polyprenyl-3-methyl-6-methoxy-1,4-benzoquinone. 2-Polyprenyl-6-methoxy-1,4-benzoquinone + S-Adenosyl-L-methionine <=> 2-Polyprenyl-3-methyl-6-methoxy-1,4-benzoquinone + S-Adenosyl-L-homocysteine (R08774). Catalysed by 2-methoxy-6-polyprenyl-1,4-benzoquinol methylase: VFPPC_13141.
  2-Polyprenyl-3-methyl-5-hydroxy-6-methoxy-1,4-benzoquinone <=> Ubiquinone. 2-Polyprenyl-3-methyl-5-hydroxy-6-methoxy-1,4-benzoquinone + S-Adenosyl-L-methionine <=> Ubiquinone + S-Adenosyl-L-homocysteine (R08781, EC 2.1.1.64). Catalysed by polyprenyldihydroxybenzoate methyltransferase / 3-demethylubiquinol 3-O-methyltransferase: VFPPC_01412.
  2-Polyprenyl-3-methyl-6-methoxy-1,4-benzoquinone <=> 2-Polyprenyl-3-methyl-5-hydroxy-6-methoxy-1,4-benzoquinone. 2-Polyprenyl-3-methyl-6-methoxy-1,4-benzoquinone + NADH + Oxygen <=> 2-Polyprenyl-3-methyl-5-hydroxy-6-methoxy-1,4-benzoquinone + NAD+ + H2O (R13408, EC 1.14.13.253). Catalysed by 3-demethoxyubiquinone 3-hydroxylase (NADH): VFPPC_13403.
  D-Fructose 6-phosphate <=> D-Fructose 1,6-bisphosphate. ATP + D-Fructose 6-phosphate <=> ADP + D-Fructose 1,6-bisphosphate (R00756, EC 2.7.1.11). Catalysed by 6-phosphofructokinase 1: VFPPC_08600.
  D-Fructose 1,6-bisphosphate <=> Glycerone phosphate + D-Glyceraldehyde 3-phosphate (R01068, EC 4.1.2.13). Catalysed by fructose-bisphosphate aldolase, class II: VFPPC_05083, VFPPC_05459, VFPPC_08314.
  D-Glyceraldehyde 3-phosphate <=> Glycerone phosphate (R01015, EC 5.3.1.1). Catalysed by triosephosphate isomerase (TIM): VFPPC_02657, VFPPC_03187.
  D-Glyceraldehyde 3-phosphate <=> 3-Phospho-D-glyceroyl phosphate. D-Glyceraldehyde 3-phosphate + Orthophosphate + NAD+ <=> 3-Phospho-D-glyceroyl phosphate + NADH + H+ (R01061, EC 1.2.1.12). Catalysed by glyceraldehyde 3-phosphate dehydrogenase (phosphorylating): VFPPC_00755.
  D-Glyceraldehyde 3-phosphate + D-Fructose 6-phosphate <=> D-Erythrose 4-phosphate + D-Xylulose 5-phosphate. D-Fructose 6-phosphate + D-Glyceraldehyde 3-phosphate <=> D-Erythrose 4-phosphate + D-Xylulose 5-phosphate (R01067, EC 2.2.1.1). Catalysed by transketolase: VFPPC_03147.
  D-Glyceraldehyde 3-phosphate + Sedoheptulose 7-phosphate <=> D-Xylulose 5-phosphate + D-Ribose 5-phosphate. Sedoheptulose 7-phosphate + D-Glyceraldehyde 3-phosphate <=> D-Ribose 5-phosphate + D-Xylulose 5-phosphate (R01641, EC 2.2.1.1). Catalysed by transketolase: VFPPC_03147.
  D-Ribose 5-phosphate <=> 5-Phospho-alpha-D-ribose 1-diphosphate. ATP + D-Ribose 5-phosphate <=> AMP + 5-Phospho-alpha-D-ribose 1-diphosphate (R01049, EC 2.7.6.1). Catalysed by ribose-phosphate pyrophosphokinase: VFPPC_01032, VFPPC_07104, VFPPC_13125.
  D-Ribose 5-phosphate <=> D-Ribulose 5-phosphate (R01056, EC 5.3.1.6). Catalysed by ribose 5-phosphate isomerase A: VFPPC_07095; ribose 5-phosphate isomerase B: VFPPC_03186.
  D-Glyceraldehyde 3-phosphate + Sedoheptulose 7-phosphate <=> D-Erythrose 4-phosphate + D-Fructose 6-phosphate. Sedoheptulose 7-phosphate + D-Glyceraldehyde 3-phosphate <=> D-Erythrose 4-phosphate + D-Fructose 6-phosphate (R08575, EC 2.2.1.2). Catalysed by transaldolase: VFPPC_04004, VFPPC_08546, VFPPC_17919.
  D-Fructose 6-phosphate <=> D-Fructose 1,6-bisphosphate. D-Fructose 1,6-bisphosphate + H2O <=> D-Fructose 6-phosphate + Orthophosphate (R00762, EC 3.1.3.11). Catalysed by fructose-1,6-bisphosphatase I: VFPPC_01646.
  L-2-Aminoadipate <=> 2-Oxoadipate. L-2-Aminoadipate + 2-Oxoglutarate <=> 2-Oxoadipate + L-Glutamate (R01939, EC 2.6.1.39). Catalysed by aromatic amino acid aminotransferase I / 2-aminoadipate transaminase: VFPPC_16183.
  2-Oxoadipate <=> Glutaryl-CoA. 2-Oxoadipate + CoA + NAD+ <=> Glutaryl-CoA + CO2 + NADH + H+ (R01933, EC 1.2.1.-). Catalysed by dihydrolipoyl dehydrogenase: VFPPC_08178; 2-oxoglutarate dehydrogenase E2 component (dihydrolipoamide succinyltransferase): VFPPC_08194.
  Glutaryl-CoA <=> Crotonoyl-CoA. Glutaryl-CoA + Electron-transferring flavoprotein <=> Crotonoyl-CoA + Reduced electron-transferring flavoprotein + CO2 (R02488, EC 1.3.8.6). Catalysed by glutaryl-CoA dehydrogenase: VFPPC_07748.
  L-2-Aminoadipate <=> L-2-Aminoadipate adenylate. L-2-Aminoadipate + ATP <=> L-2-Aminoadipate adenylate + Diphosphate (R03098, EC 1.2.1.95). Catalysed by L-2-aminoadipate reductase: VFPPC_00985.
  L-2-Aminoadipate adenylate <=> alpha-Aminoadipoyl-S-acyl enzyme. L-2-Aminoadipate adenylate + Holo-Lys2 <=> alpha-Aminoadipoyl-S-acyl enzyme + AMP (R04863, EC 1.2.1.95). Catalysed by L-2-aminoadipate reductase: VFPPC_00985.
  alpha-Aminoadipoyl-S-acyl enzyme <=> L-2-Aminoadipate 6-semialdehyde. alpha-Aminoadipoyl-S-acyl enzyme + NADPH + H+ <=> L-2-Aminoadipate 6-semialdehyde + Holo-Lys2 + NADP+ (R04390, EC 1.2.1.95). Catalysed by L-2-aminoadipate reductase: VFPPC_00985.
  N6-(L-1,3-Dicarboxypropyl)-L-lysine <=> L-Lysine. N6-(L-1,3-Dicarboxypropyl)-L-lysine + NAD+ + H2O <=> L-Lysine + 2-Oxoglutarate + NADH + H+ (R00715, EC 1.5.1.7). Catalysed by saccharopine dehydrogenase (NAD+, L-lysine forming): VFPPC_07774.
  L-2-Aminoadipate 6-semialdehyde <=> N6-(L-1,3-Dicarboxypropyl)-L-lysine. N6-(L-1,3-Dicarboxypropyl)-L-lysine + NADP+ + H2O <=> L-Glutamate + L-2-Aminoadipate 6-semialdehyde + NADPH + H+ (R02315, EC 1.5.1.10). Catalysed by saccharopine dehydrogenase (NADP+, L-glutamate forming): VFPPC_16295.
  Cephalosporin C <=> (7R)-7-(5-Carboxy-5-oxopentanoyl)aminocephalosporinate. Cephalosporin C + H2O + Oxygen <=> (7R)-7-(5-Carboxy-5-oxopentanoyl)aminocephalosporinate + Ammonia + Hydrogen peroxide (R07400, EC 1.4.3.3). Catalysed by D-amino-acid oxidase: VFPPC_01345, VFPPC_04858, VFPPC_09277.
  S-Adenosyl-L-methionine <=> S-Adenosylmethioninamine. S-Adenosyl-L-methionine + H+ <=> S-Adenosylmethioninamine + CO2 (R00178, EC 4.1.1.50). Catalysed by S-adenosylmethionine decarboxylase: VFPPC_10803.
  L-Arginine <=> Urea + L-Ornithine. L-Arginine + H2O <=> L-Ornithine + Urea (R00551, EC 3.5.3.1). Catalysed by arginase: VFPPC_04974, VFPPC_06929, VFPPC_17866.
  Urea <=> Urea-1-carboxylate. ATP + Urea + HCO3- <=> ADP + Orthophosphate + Urea-1-carboxylate (R00774, EC 6.3.4.6). Catalysed by urea/guanidine carboxylase: VFPPC_03852, VFPPC_13829.
  Prephenate <=> 3-(4-Hydroxyphenyl)pyruvate. Prephenate + NADP+ <=> 3-(4-Hydroxyphenyl)pyruvate + CO2 + NADPH + H+ (R01730, EC 1.3.1.13). Catalysed by prephenate dehydrogenase (NADP+): VFPPC_08224.
  Isocitrate <=> 2-Oxoglutarate. Isocitrate + NAD+ <=> 2-Oxoglutarate + CO2 + NADH + H+ (R00709, EC 1.1.1.41). Catalysed by isocitrate dehydrogenase (NAD+): VFPPC_03692, VFPPC_04912.
  Isocitrate <=> Oxalosuccinate. Isocitrate + NADP+ <=> Oxalosuccinate + NADPH + H+ (R01899, EC 1.1.1.42). Catalysed by isocitrate dehydrogenase: VFPPC_09454.
  Oxalosuccinate <=> 2-Oxoglutarate. Oxalosuccinate <=> 2-Oxoglutarate + CO2 (R00268, EC 1.1.1.42). Catalysed by isocitrate dehydrogenase: VFPPC_09454.
  (S)-Malate <=> Fumarate. (S)-Malate <=> Fumarate + H2O (R01082, EC 4.2.1.2). Catalysed by fumarate hydratase, class II: VFPPC_04755.
  D-Glucose 1-phosphate <=> ADP-glucose. ADP-glucose + H2O <=> AMP + D-Glucose 1-phosphate (R00951, EC 3.6.1.21). Catalysed by ADP-sugar diphosphatase: VFPPC_10106.
  D-Glucose 1-phosphate <=> alpha-D-Glucose 6-phosphate (R00959, EC 5.4.2.2). Catalysed by phosphoglucomutase: VFPPC_15095.
  alpha-D-Glucose 6-phosphate <=> beta-D-Glucose 6-phosphate (R02739, EC 5.1.3.15, 5.3.1.9). Catalysed by glucose-6-phosphate 1-epimerase: VFPPC_01140; glucose-6-phosphate isomerase: VFPPC_07485.
  beta-D-Glucose 6-phosphate <=> D-Glucono-1,5-lactone 6-phosphate. beta-D-Glucose 6-phosphate + NADP+ <=> D-Glucono-1,5-lactone 6-phosphate + NADPH + H+ (R02736, EC 1.1.1.363, 1.1.1.49). Catalysed by glucose-6-phosphate 1-dehydrogenase: VFPPC_05566.
  D-Glucono-1,5-lactone 6-phosphate <=> 6-Phospho-D-gluconate. D-Glucono-1,5-lactone 6-phosphate + H2O <=> 6-Phospho-D-gluconate (R02035, EC 3.1.1.31). Catalysed by 6-phosphogluconolactonase: VFPPC_02852.
  6-Phospho-D-gluconate <=> D-Ribulose 5-phosphate. 6-Phospho-D-gluconate + NADP+ <=> D-Ribulose 5-phosphate + CO2 + NADPH + H+ (R01528, EC 1.1.1.44). Catalysed by 6-phosphogluconate dehydrogenase: VFPPC_00656, VFPPC_05717.
  6-Phospho-D-gluconate <=> D-Ribulose 5-phosphate. 6-Phospho-D-gluconate + NAD+ <=> D-Ribulose 5-phosphate + CO2 + NADH + H+ (R10221, EC 1.1.1.343). Catalysed by 6-phosphogluconate dehydrogenase: VFPPC_00656, VFPPC_05717.
  beta-D-Glucose 6-phosphate <=> D-Glucono-1,5-lactone 6-phosphate. beta-D-Glucose 6-phosphate + NAD+ <=> D-Glucono-1,5-lactone 6-phosphate + NADH + H+ (R10907, EC 1.1.1.363). Catalysed by glucose-6-phosphate 1-dehydrogenase: VFPPC_05566.
  alpha-D-Glucose 6-phosphate <=> beta-D-Fructose 6-phosphate (R02740, EC 5.3.1.9). Catalysed by glucose-6-phosphate isomerase: VFPPC_07485.
  alpha-D-Glucose 6-phosphate <=> D-Fructose 6-phosphate (R13199, EC 5.3.1.9). Catalysed by glucose-6-phosphate isomerase: VFPPC_07485.
  D-Glucose 1-phosphate <=> D-Glucose 6-phosphate (R08639, EC 5.4.2.2). Catalysed by phosphoglucomutase: VFPPC_15095.
  D-Glucose 6-phosphate <=> D-Glucose. ATP + D-Glucose <=> ADP + D-Glucose 6-phosphate (R00299, EC 2.7.1.1). Catalysed by hexokinase: VFPPC_01459, VFPPC_08523, VFPPC_10849, VFPPC_14971, VFPPC_15123.
  D-Glucono-1,5-lactone <=> D-Gluconic acid. D-Glucono-1,5-lactone + H2O <=> D-Gluconic acid (R01519, EC 3.1.1.17). Catalysed by gluconolactonase: VFPPC_05309.
  D-Gluconic acid <=> 6-Phospho-D-gluconate. ATP + D-Gluconic acid <=> ADP + 6-Phospho-D-gluconate (R01737, EC 2.7.1.12). Catalysed by gluconokinase: VFPPC_00561, VFPPC_10294.
  D-Glucose 6-phosphate <=> D-Fructose 6-phosphate (R00771, EC 5.3.1.9). Catalysed by glucose-6-phosphate isomerase: VFPPC_07485.
  D-Glucose 6-phosphate <=> 1D-myo-Inositol 3-phosphate (R07324, EC 5.5.1.4). Catalysed by myo-inositol-1-phosphate synthase: VFPPC_16613.
  1D-myo-Inositol 3-phosphate <=> myo-Inositol. 1D-myo-Inositol 3-phosphate + H2O <=> myo-Inositol + Orthophosphate (R01187, EC 3.1.3.25). Catalysed by myo-inositol-1(or 4)-monophosphatase: VFPPC_15667, VFPPC_16839.
  myo-Inositol <=> 2,4,6/3,5-Pentahydroxycyclohexanone. myo-Inositol + NAD+ <=> 2,4,6/3,5-Pentahydroxycyclohexanone + NADH + H+ (R01183, EC 1.1.1.18). Catalysed by myo-inositol 2-dehydrogenase / D-chiro-inositol 1-dehydrogenase: VFPPC_01240, VFPPC_06104.
  Starch <=> D-Glucose 1-phosphate. Starch + Orthophosphate <=> Amylose + D-Glucose 1-phosphate (R02111, EC 2.4.1.1). Catalysed by glycogen phosphorylase: VFPPC_16421; glycogen debranching enzyme: VFPPC_04933.
  Starch <=> Maltose + Dextrin. Starch <=> Dextrin + Maltose (R02112, EC 3.2.1.1). Catalysed by alpha-amylase: VFPPC_06639.
  Maltodextrin <=> Maltose. Maltodextrin + H2O <=> Maltose (R11262, EC 3.2.1.1). Catalysed by alpha-amylase: VFPPC_06639.
  alpha,alpha-Trehalose <=> D-Glucose. alpha,alpha-Trehalose + H2O <=> 2 D-Glucose (R00010, EC 3.2.1.28). Catalysed by alpha,alpha-trehalase: VFPPC_04225, VFPPC_15072; alpha,alpha-trehalase: VFPPC_00049.
  L-Homoserine <=> O-Succinyl-L-homoserine. Succinyl-CoA + L-Homoserine <=> CoA + O-Succinyl-L-homoserine (R01777, EC 2.3.1.46). Catalysed by homoserine O-acetyltransferase/O-succinyltransferase: VFPPC_07625.
  O-Succinyl-L-homoserine <=> Succinate + L-Cystathionine. O-Succinyl-L-homoserine + L-Cysteine <=> L-Cystathionine + Succinate (R03260, EC 2.5.1.48). Catalysed by cystathionine gamma-synthase: VFPPC_03107, VFPPC_08189, VFPPC_16763.
  Succinate <=> Succinyl-CoA. GTP + Succinate + CoA <=> GDP + Orthophosphate + Succinyl-CoA (R00432, EC 6.2.1.4). Catalysed by succinyl-CoA synthetase alpha subunit: VFPPC_07898; succinyl-CoA synthetase beta subunit: VFPPC_01066, VFPPC_10550.
  Succinate <=> Succinyl-CoA. ITP + Succinate + CoA <=> IDP + Orthophosphate + Succinyl-CoA (R00727, EC 6.2.1.4). Catalysed by succinyl-CoA synthetase alpha subunit: VFPPC_07898; succinyl-CoA synthetase beta subunit: VFPPC_01066, VFPPC_10550.
  Succinate <=> Fumarate. Quinone + Succinate <=> Hydroquinone + Fumarate (R02164, EC 1.3.5.1). Catalysed by succinate dehydrogenase (ubiquinone) flavoprotein subunit: VFPPC_03050; succinate dehydrogenase (ubiquinone) iron-sulfur subunit: VFPPC_04251; succinate dehydrogenase (ubiquinone) membrane anchor subunit: VFPPC_04613.
  L-Threonine <=> Glycine. L-Threonine <=> Glycine + Acetaldehyde (R00751, EC 4.1.2.48). Catalysed by threonine aldolase: VFPPC_00059, VFPPC_01691, VFPPC_04219, VFPPC_07189.
  L-Threonine <=> 2-Oxobutanoate. L-Threonine <=> 2-Oxobutanoate + Ammonia (R00996, EC 4.3.1.19). Catalysed by threonine dehydratase: VFPPC_07401, VFPPC_08894; L-serine/L-threonine ammonia-lyase: VFPPC_05577, VFPPC_06682.
  Fe-coproporphyrin III <=> Coproporphyrin III. Fe-coproporphyrin III + 2 H+ <=> Coproporphyrin III + Fe2+ (R11329, EC 4.99.1.9). Catalysed by protoporphyrin/coproporphyrin ferrochelatase: VFPPC_03582.
  Aminofructose 6-phosphate <=> Iminoerythrose 4-phosphate. Aminofructose 6-phosphate + D-Ribose 5-phosphate <=> Iminoerythrose 4-phosphate + Sedoheptulose 7-phosphate (R06590, EC 2.2.1.1). Catalysed by transketolase: VFPPC_03147.
  Cadaverine <=> 5-Aminopentanal. Cadaverine + H2O + Oxygen <=> 5-Aminopentanal + Ammonia + Hydrogen peroxide (R06740, EC 1.4.3.21). Catalysed by primary-amine oxidase: VFPPC_05198, VFPPC_09676, VFPPC_10119, VFPPC_10141, VFPPC_10828, VFPPC_14646, VFPPC_16280, VFPPC_17631.
  AMP <=> ADP. ATP + AMP <=> 2 ADP (R00127, EC 2.7.4.3). Catalysed by adenylate kinase: VFPPC_12997.
  AMP <=> IMP. AMP + H2O <=> IMP + Ammonia (R00181, EC 3.5.4.6). Catalysed by AMP deaminase: VFPPC_16165.
  IMP <=> 1-(5'-Phosphoribosyl)-5-formamido-4-imidazolecarboxamide. IMP + H2O <=> 1-(5'-Phosphoribosyl)-5-formamido-4-imidazolecarboxamide (R01127, EC 3.5.4.10). Catalysed by phosphoribosylaminoimidazolecarboxamide formyltransferase / IMP cyclohydrolase: VFPPC_00511.
  IMP <=> Xanthosine 5'-phosphate. IMP + NAD+ + H2O <=> Xanthosine 5'-phosphate + NADH + H+ (R01130, EC 1.1.1.205). Catalysed by IMP dehydrogenase: VFPPC_08422.
  Xanthosine 5'-phosphate <=> Xanthosine. Xanthosine 5'-phosphate + H2O <=> Xanthosine + Orthophosphate (R02719, EC 3.1.3.5). Catalysed by 5'/3'-nucleotidase: VFPPC_05350.
  AMP <=> ADP. Nucleoside triphosphate + AMP <=> NDP + ADP (R00333, EC 2.7.4.10). Catalysed by nucleoside-triphosphate--adenylate kinase: VFPPC_08781.
  L-Asparagine <=> L-Aspartate. L-Asparagine + H2O <=> L-Aspartate + Ammonia (R00485, EC 3.5.1.1). Catalysed by L-asparaginase: VFPPC_01730, VFPPC_11529.
  Sulfate <=> Adenylyl sulfate. ATP + Sulfate <=> Diphosphate + Adenylyl sulfate (R00529, EC 2.7.7.4). Catalysed by sulfate adenylyltransferase: VFPPC_04607.
  L-Asparagine <=> L-Aspartate. ATP + L-Aspartate + L-Glutamine + H2O <=> AMP + Diphosphate + L-Asparagine + L-Glutamate (R00578, EC 6.3.5.4). Catalysed by asparagine synthase (glutamine-hydrolysing): VFPPC_15618.
  N-Acetylornithine <=> L-Ornithine. N-Acetylornithine + H2O <=> Acetate + L-Ornithine (R00669, EC 3.5.1.16). Catalysed by acetylornithine deacetylase: VFPPC_03653.
  Ethanol <=> Acetaldehyde. Ethanol + NADP+ <=> Acetaldehyde + NADPH + H+ (R00746, EC 1.1.1.2). Catalysed by alcohol dehydrogenase (NADP+): VFPPC_02157, VFPPC_05715, VFPPC_06384, VFPPC_16715.
  Ethanol <=> Acetaldehyde. Ethanol + NAD+ <=> Acetaldehyde + NADH + H+ (R00754, EC 1.1.1.1). Catalysed by S-(hydroxymethyl)glutathione dehydrogenase / alcohol dehydrogenase: VFPPC_18103; alcohol dehydrogenase, propanol-preferring: VFPPC_01046, VFPPC_03898, VFPPC_05706, VFPPC_06540, VFPPC_10725.
  5-Phosphoribosylamine <=> 5-Phospho-alpha-D-ribose 1-diphosphate. 5-Phosphoribosylamine + Diphosphate + L-Glutamate <=> L-Glutamine + 5-Phospho-alpha-D-ribose 1-diphosphate + H2O (R01072, EC 2.4.2.14). Catalysed by amidophosphoribosyltransferase: VFPPC_05861.
  L-Leucine <=> 4-Methyl-2-oxopentanoate. L-Leucine + 2-Oxoglutarate <=> 4-Methyl-2-oxopentanoate + L-Glutamate (R01090, EC 2.6.1.42). Catalysed by branched-chain amino acid aminotransferase: VFPPC_00078, VFPPC_01593, VFPPC_03820, VFPPC_07495, VFPPC_09280.
  Butanoyl-CoA <=> Crotonoyl-CoA. Butanoyl-CoA + FAD <=> FADH2 + Crotonoyl-CoA (R01175, EC 1.3.3.6, 1.3.8.7). Catalysed by acyl-CoA oxidase: VFPPC_10801; acyl-CoA dehydrogenase: VFPPC_06079; short-chain 2-methylacyl-CoA dehydrogenase: VFPPC_04993.
  alpha-D-Glucose <=> beta-D-Glucose (R01602, EC 5.1.3.3). Catalysed by aldose 1-epimerase: VFPPC_01857, VFPPC_14332.
  beta-D-Glucose <=> beta-D-Glucose 6-phosphate. ATP + beta-D-Glucose <=> ADP + beta-D-Glucose 6-phosphate (R01600, EC 2.7.1.1). Catalysed by hexokinase: VFPPC_01459, VFPPC_08523, VFPPC_10849, VFPPC_14971, VFPPC_15123.
  Apo-[acyl-carrier protein] <=> Acyl-carrier protein. CoA + Apo-[acyl-carrier protein] <=> Adenosine 3',5'-bisphosphate + Acyl-carrier protein (R01625, EC 2.7.8.7). Catalysed by holo-[acyl-carrier protein] synthase: VFPPC_08981.
  alpha-D-Glucose <=> alpha-D-Glucose 6-phosphate. ATP + alpha-D-Glucose <=> ADP + alpha-D-Glucose 6-phosphate (R01786, EC 2.7.1.1). Catalysed by hexokinase: VFPPC_01459, VFPPC_08523, VFPPC_10849, VFPPC_14971, VFPPC_15123.
  Homoisocitrate <=> 2-Oxoadipate. Homoisocitrate + NAD+ <=> 2-Oxoadipate + CO2 + NADH + H+ (R01934, EC 1.1.1.87). Catalysed by homoisocitrate dehydrogenase: VFPPC_01118.
  2-Hexaprenyl-3-methyl-5-hydroxy-6-methoxy-1,4-benzoquinone <=> Ubiquinone-6. 2-Hexaprenyl-3-methyl-5-hydroxy-6-methoxy-1,4-benzoquinone + S-Adenosyl-L-methionine <=> Ubiquinone-6 + S-Adenosyl-L-homocysteine (R02175, EC 2.1.1.64). Catalysed by polyprenyldihydroxybenzoate methyltransferase / 3-demethylubiquinol 3-O-methyltransferase: VFPPC_01412.
  N-Acetylornithine <=> N-Acetyl-L-glutamate 5-semialdehyde. N-Acetylornithine + 2-Oxoglutarate <=> N-Acetyl-L-glutamate 5-semialdehyde + L-Glutamate (R02283, EC 2.6.1.11). Catalysed by acetylornithine aminotransferase: VFPPC_02103.
  Bilirubin <=> Biliverdin. 2 Bilirubin + Oxygen <=> 2 Biliverdin + 2 H2O (R02394, EC 1.3.3.5). Catalysed by bilirubin oxidase: VFPPC_05609.
  Prunasin <=> Mandelonitrile. Prunasin + H2O <=> Mandelonitrile + D-Glucose (R02558, EC 3.2.1.21). Catalysed by beta-glucosidase: VFPPC_01330, VFPPC_02748; beta-glucosidase: VFPPC_02209, VFPPC_03129, VFPPC_05296, VFPPC_05336, VFPPC_06126, VFPPC_06294, VFPPC_09823, VFPPC_10716, VFPPC_12304, VFPPC_12395, VFPPC_12417, VFPPC_12470.
  Prunasin <=> Amygdalin. Prunasin + D-Glucose <=> Amygdalin + H2O (R02985, EC 3.2.1.21). Catalysed by beta-glucosidase: VFPPC_01330, VFPPC_02748; beta-glucosidase: VFPPC_02209, VFPPC_03129, VFPPC_05296, VFPPC_05336, VFPPC_06126, VFPPC_06294, VFPPC_09823, VFPPC_10716, VFPPC_12304, VFPPC_12395, VFPPC_12417, VFPPC_12470.
  (S)-3-Hydroxybutanoyl-CoA <=> Crotonoyl-CoA. (S)-3-Hydroxybutanoyl-CoA <=> Crotonoyl-CoA + H2O (R03026, EC 4.2.1.17). Catalysed by enoyl-CoA hydratase: VFPPC_02740.
  (S)-2-Methylbutanoyl-CoA <=> 2-Methylbut-2-enoyl-CoA. (S)-2-Methylbutanoyl-CoA + Acceptor <=> 2-Methylbut-2-enoyl-CoA + Reduced acceptor (R03172, EC 1.3.8.5, 1.3.8.7). Catalysed by acyl-CoA dehydrogenase: VFPPC_06079; short-chain 2-methylacyl-CoA dehydrogenase: VFPPC_04993.
  Links (S)-2-Methylbutanoyl-CoA and CoA. (S)-2-Methylbutanoyl-CoA + Enzyme N6-(dihydrolipoyl)lysine <=> CoA + [Dihydrolipoyllysine-residue (2-methylpropanoyl)transferase] S-(2-methylbutanoyl)dihydrolipoyllysine (R03174, EC 2.3.1.168). Catalysed by 2-oxoisovalerate dehydrogenase E2 component (dihydrolipoyl transacylase): VFPPC_00562.
  Lathosterol <=> 5alpha-Cholest-8-en-3beta-ol (R03353, EC 5.3.3.5). Catalysed by cholestenol Delta-isomerase: VFPPC_02350, VFPPC_04310.
  5-Phosphoribosylamine <=> 5'-Phosphoribosylglycinamide. ATP + 5-Phosphoribosylamine + Glycine <=> ADP + Orthophosphate + 5'-Phosphoribosylglycinamide (R04144, EC 6.3.4.13). Catalysed by phosphoribosylamine--glycine ligase / phosphoribosylformylglycinamidine cyclo-ligase: VFPPC_07062.
  5'-Phosphoribosylglycinamide <=> 5'-Phosphoribosyl-N-formylglycinamide. 10-Formyltetrahydrofolate + 5'-Phosphoribosylglycinamide <=> Tetrahydrofolate + 5'-Phosphoribosyl-N-formylglycinamide (R04325, EC 2.1.2.2). Catalysed by phosphoribosylglycinamide formyltransferase: VFPPC_00807.
  5'-Phosphoribosyl-N-formylglycinamide <=> 2-(Formamido)-N1-(5'-phosphoribosyl)acetamidine. ATP + 5'-Phosphoribosyl-N-formylglycinamide + L-Glutamine + H2O <=> ADP + Orthophosphate + 2-(Formamido)-N1-(5'-phosphoribosyl)acetamidine + L-Glutamate (R04463, EC 6.3.5.3). Catalysed by phosphoribosylformylglycinamidine synthase: VFPPC_15633.
  2-(Formamido)-N1-(5'-phosphoribosyl)acetamidine <=> Aminoimidazole ribotide. ATP + 2-(Formamido)-N1-(5'-phosphoribosyl)acetamidine <=> ADP + Orthophosphate + Aminoimidazole ribotide (R04208, EC 6.3.3.1). Catalysed by phosphoribosylamine--glycine ligase / phosphoribosylformylglycinamidine cyclo-ligase: VFPPC_07062.
  1-(5-Phospho-D-ribosyl)-5-amino-4-imidazolecarboxylate <=> Aminoimidazole ribotide. 1-(5-Phospho-D-ribosyl)-5-amino-4-imidazolecarboxylate <=> Aminoimidazole ribotide + CO2 (R04209, EC 4.1.1.21). Catalysed by phosphoribosylaminoimidazole carboxylase: VFPPC_01781.
  1-(5-Phospho-D-ribosyl)-5-amino-4-imidazolecarboxylate <=> 1-(5'-Phosphoribosyl)-5-amino-4-(N-succinocarboxamide)-imidazole. ATP + 1-(5-Phospho-D-ribosyl)-5-amino-4-imidazolecarboxylate + L-Aspartate <=> ADP + Orthophosphate + 1-(5'-Phosphoribosyl)-5-amino-4-(N-succinocarboxamide)-imidazole (R04591, EC 6.3.2.6). Catalysed by phosphoribosylaminoimidazole-succinocarboxamide synthase: VFPPC_08606.
  1-(5'-Phosphoribosyl)-5-amino-4-(N-succinocarboxamide)-imidazole <=> 1-(5'-Phosphoribosyl)-5-amino-4-imidazolecarboxamide. 1-(5'-Phosphoribosyl)-5-amino-4-(N-succinocarboxamide)-imidazole <=> Fumarate + 1-(5'-Phosphoribosyl)-5-amino-4-imidazolecarboxamide (R04559, EC 4.3.2.2). Catalysed by adenylosuccinate lyase: VFPPC_12920.
  1-(5'-Phosphoribosyl)-5-amino-4-imidazolecarboxamide <=> 1-(5'-Phosphoribosyl)-5-formamido-4-imidazolecarboxamide. 10-Formyltetrahydrofolate + 1-(5'-Phosphoribosyl)-5-amino-4-imidazolecarboxamide <=> Tetrahydrofolate + 1-(5'-Phosphoribosyl)-5-formamido-4-imidazolecarboxamide (R04560, EC 2.1.2.3). Catalysed by phosphoribosylaminoimidazolecarboxamide formyltransferase / IMP cyclohydrolase: VFPPC_00511.
  (2S,3S)-3-Hydroxy-2-methylbutanoyl-CoA <=> 2-Methylbut-2-enoyl-CoA. (2S,3S)-3-Hydroxy-2-methylbutanoyl-CoA <=> 2-Methylbut-2-enoyl-CoA + H2O (R04204, EC 4.2.1.17). Catalysed by enoyl-CoA hydratase: VFPPC_02740.
  Homoisocitrate <=> (Z)-But-1-ene-1,2,4-tricarboxylate. Homoisocitrate <=> (Z)-But-1-ene-1,2,4-tricarboxylate + H2O (R04371, EC 4.2.1.36). Catalysed by homoaconitate hydratase: VFPPC_00805.
  Lathosterol <=> 7-Dehydrocholesterol. Lathosterol + 2 Ferrocytochrome b5 + Oxygen + 2 H+ <=> 7-Dehydrocholesterol + 2 Ferricytochrome b5 + 2 H2O (R07215, EC 1.14.19.20). Catalysed by Delta7-sterol 5-desaturase: VFPPC_07065, VFPPC_18773.
  1,7-Dimethylxanthine <=> 1,7-Dimethyluric acid. 1,7-Dimethylxanthine + Oxygen + H2O <=> 1,7-Dimethyluric acid + Hydrogen peroxide (R07977, EC 1.17.3.2). Catalysed by xanthine dehydrogenase/oxidase: VFPPC_02091.
  Very-long-chain (3R)-3-hydroxyacyl-CoA <=> Very-long-chain 3-oxoacyl-CoA. Very-long-chain (3R)-3-hydroxyacyl-CoA + NADP+ <=> Very-long-chain 3-oxoacyl-CoA + NADPH + H+ (R10826, EC 1.1.1.330). Catalysed by 17beta-estradiol 17-dehydrogenase / very-long-chain 3-oxoacyl-CoA reductase: VFPPC_07644, VFPPC_08808.
  Very-long-chain (3R)-3-hydroxyacyl-CoA <=> Very-long-chain trans-2,3-dehydroacyl-CoA. Very-long-chain (3R)-3-hydroxyacyl-CoA <=> Very-long-chain trans-2,3-dehydroacyl-CoA + H2O (R10827, EC 4.2.1.134). Catalysed by very-long-chain (3R)-3-hydroxyacyl-CoA dehydratase: VFPPC_15563.
  Very-long-chain trans-2,3-dehydroacyl-CoA <=> Very-long-chain acyl-CoA. Very-long-chain acyl-CoA + NADP+ <=> Very-long-chain trans-2,3-dehydroacyl-CoA + NADPH + H+ (R10828, EC 1.3.1.93). Catalysed by very-long-chain enoyl-CoA reductase: VFPPC_01863.
  UDP-glucose <=> D-Glucose 1-phosphate. UTP + D-Glucose 1-phosphate <=> Diphosphate + UDP-glucose (R00289, EC 2.7.7.9). Catalysed by UTP--glucose-1-phosphate uridylyltransferase: VFPPC_00414.
  UDP-glucose <=> Amylose. UDP-glucose + Amylose <=> UDP + Amylose (R00292, EC 2.4.1.11). Catalysed by glycogen synthase: VFPPC_16228; glycogenin: VFPPC_04548.
  D-Fructose <=> D-Fructose 6-phosphate. ATP + D-Fructose <=> ADP + D-Fructose 6-phosphate (R00760, EC 2.7.1.1). Catalysed by hexokinase: VFPPC_01459, VFPPC_08523, VFPPC_10849, VFPPC_14971, VFPPC_15123.
  Sucrose <=> D-Fructose. Sucrose + H2O <=> D-Fructose + D-Glucose (R00801, EC 3.2.1.20, 3.2.1.26). Catalysed by alpha-glucosidase: VFPPC_08042, VFPPC_09190, VFPPC_10701; beta-fructofuranosidase: VFPPC_05597, VFPPC_07128.
  UDP-glucose <=> alpha,alpha'-Trehalose 6-phosphate. UDP-glucose + alpha-D-Glucose 6-phosphate <=> UDP + alpha,alpha'-Trehalose 6-phosphate (R02737, EC 2.4.1.15). Catalysed by trehalose 6-phosphate synthase: VFPPC_07967; trehalose 6-phosphate synthase/phosphatase: VFPPC_00599, VFPPC_04052, VFPPC_11751.
  alpha,alpha'-Trehalose 6-phosphate <=> alpha,alpha-Trehalose. alpha,alpha'-Trehalose 6-phosphate + H2O <=> alpha,alpha-Trehalose + Orthophosphate (R02778, EC 3.1.3.12). Catalysed by trehalose 6-phosphate synthase/phosphatase: VFPPC_00599, VFPPC_04052, VFPPC_11751.
  (S)-3-Methyl-2-oxopentanoic acid + Enzyme N6-(lipoyl)lysine <=> [Dihydrolipoyllysine-residue (2-methylpropanoyl)transferase] S-(2-methylbutanoyl)dihydrolipoyllysine + CO2 (R04225, EC 1.2.4.4). Catalysed by 2-oxoisovalerate dehydrogenase E1 component subunit alpha: VFPPC_01717; 2-oxoisovalerate dehydrogenase E1 component subunit beta: VFPPC_01477.
  Episterol + 2 Ferrocytochrome b5 + Oxygen + 2 H+ <=> 5,7,24(28)-Ergostatrienol + 2 Ferricytochrome b5 + 2 H2O (R07505). Catalysed by Delta7-sterol 5-desaturase: VFPPC_07065, VFPPC_18773.
  Enzyme N6-(dihydrolipoyl)lysine + NAD+ <=> Enzyme N6-(lipoyl)lysine + NADH + H+ (R07618, EC 1.8.1.4). Catalysed by dihydrolipoyl dehydrogenase: VFPPC_08178.

Other genes on the map:
  VFPPC_03899: pyruvate decarboxylase (predicted) [K01568; EC 4.1.1.1]
  VFPPC_06828: pyruvate decarboxylase [K01568; EC 4.1.1.1]
  VFPPC_08169: pyruvate decarboxylase [K01568; EC 4.1.1.1]
  VFPPC_13164: L-ornithine 5-monooxygenase [K10531; EC 1.14.13.195, 1.14.13.196]
  VFPPC_03192: cysteine desulfurylase [K20247; EC 4.4.1.36]
  VFPPC_03818: alpha,alpha-trehalose phosphate synthase subunit [K22337]

The pathway described above: Biosynthesis of secondary metabolites - Pochonia chlamydosporia
KEGG pathway pchm01110

Modules complete in this genome:
  Valine/isoleucine biosynthesis, pyruvate => valine / 2-oxobutanoate => isoleucine (M00019)
  Shikimate pathway, phosphoenolpyruvate + erythrose-4P => chorismate (M00022)
  Tryptophan biosynthesis, chorismate => tryptophan (M00023)
  Phenylalanine biosynthesis, chorismate => phenylpyruvate => phenylalanine (M00024)
  C10-C20 isoprenoid biosynthesis, non-plant eukaryotes (M00367)
  Histidine biosynthesis, PRPP => histidine (M00026)
  Glyoxylate cycle (M00012)
  Threonine biosynthesis, aspartate => homoserine => threonine (M00018)
  C5 isoprenoid biosynthesis, mevalonate pathway (M00095)
  Leucine biosynthesis, 2-oxoisovalerate => 2-oxoisocaproate (M00432)
  Heme biosynthesis, animals and fungi, glycine => heme (M00868)
  Ergothioneine biosynthesis, fungi, histidine => ergothioneine (M01061)
  Ferricrocin biosynthesis, ornithine => ferricrocin (M01070)

Related pathways:
  Glycolysis / Gluconeogenesis; Citrate cycle (TCA cycle); Pentose phosphate pathway; Ascorbate and aldarate metabolism; Steroid biosynthesis; Ubiquinone and other terpenoid-quinone biosynthesis; Arginine biosynthesis; Purine metabolism; Caffeine metabolism; Alanine, aspartate and glutamate metabolism; Glycine, serine and threonine metabolism; Monobactam biosynthesis; Cysteine and methionine metabolism; Valine, leucine and isoleucine degradation; Valine, leucine and isoleucine biosynthesis; Lysine biosynthesis; Penicillin and cephalosporin biosynthesis; Carbapenem biosynthesis; Histidine metabolism; Tryptophan metabolism; Phenylalanine, tyrosine and tryptophan biosynthesis; Indole diterpene alkaloid biosynthesis; Phosphonate and phosphinate metabolism; Cyanoamino acid metabolism; Starch and sucrose metabolism; Glycerophospholipid metabolism; alpha-Linolenic acid metabolism; Glyoxylate and dicarboxylate metabolism; Butanoate metabolism; Riboflavin metabolism; Pantothenate and CoA biosynthesis; Porphyrin metabolism; Terpenoid backbone biosynthesis; Diterpenoid biosynthesis; Carotenoid biosynthesis; Sesquiterpenoid and triterpenoid biosynthesis; Biosynthesis of various antibiotics; Biosynthesis of various plant secondary metabolites; Biosynthesis of siderophore group nonribosomal peptides
